Recon3_3 (opencobra/COBRA.papers): Nucleotide interconversion
Organism: Homo sapiens
8 reactions and 11 genes.
The model file names no subsystems; reactions are grouped by the subsystem or pathway that their identifiers have in BiGG, VMH, KEGG or MetaCyc, so a group may be only a fragment of its pathway.

1. Xanthine:NAD+ Oxidoreductase (r0394), EC 1.17.1.4
   Water + Nicotinamide Adenine Dinucleotide + Hypoxanthine <=> Proton + Nicotinamide Adenine Dinucleotide - Reduced + Xanthine  (cytosol)
   Genes: XDH
   Evidence: PMID 2713424, 8248161

2. Hypoxanthine:Oxygen Oxidoreductase (r0395), EC 1.17.3.2
   Water + Oxygen + Hypoxanthine => Hydrogen Peroxide + Xanthine  (cytosol)
   Genes: XDH
   Evidence: PMID 11993848, 1643670, 3010873, 8343533

3. ATP:Deoxyguanosine 5-Phosphotransferase (r0456), EC 2.7.1.113
   Adenosine Triphosphate + Deoxyguanosine => Proton + Adenosine Diphosphate + Dgmp  (cytosol)
   Genes: DGUOK
   Evidence: PMID 15748706

4. 2-Deoxyadenosine 5-Diphosphate:Oxidized-Thioredoxin 2-Oxidoreductase (r0470), EC 1.17.4.1
   Water + Deoxyadenosine Triphosphate + Oxidized Thioredoxin => Adenosine Triphosphate + Reduced Thioredoxin  (cytosol)
   Genes: RRM2B and RRM1 and RRM2
   Evidence: PMID 6121703, 8074691

5. 2-Deoxyadenosine 5-Diphosphate:Oxidized-Thioredoxin 2-Oxidoreductase (r0474), EC 1.17.4.1
   Water + Deoxycytidine-5'-Triphosphate + Oxidized Thioredoxin <=> Cytidine-5'-Triphosphate + Reduced Thioredoxin  (cytosol)
   Genes: RRM2B and RRM1 and RRM2
   Evidence: PMID 6121703, 8074691

6. Guanosine Aminohydrolase (r1384), EC 3.5.4.15
   Water + Proton + Guanosine <=> Ammonium + Xanthosine  (cytosol)
   Evidence: PMID 10348987, 14725335

7. ATP:dUMP Phosphotransferase (URIDK3), EC 3.2.1.18
   Adenosine Triphosphate + Deoxyuridine-5'-Monophosphate <=> Adenosine Diphosphate + Deoxyuridine-5'-Diphosphate  (cytosol)
   Evidence: PMID 22041191
   Note: taken from adipocyte model

8. ATP:AMP Phosphotransferase Ec:2.7.4.11 (r0345)
   Adenosine Triphosphate + Deoxyadenosine Monophosphate <=> Adenosine Diphosphate + Deoxyadenosine Diphosphate  (cytosol)
   Genes: AK2 or AK1 or AK7 or AK5 or AK4 or 100507855.1
   Evidence: PMID 11768308

Genes: XDH, DGUOK, RRM2B, RRM1, RRM2, AK2, AK1, AK7, AK5, AK4, 100507855.1